AGORA2 Escherichia coli KTE29: Plant polysaccharide degradation
Organism: Escherichia coli KTE29
6 reactions and 8 genes.

- Apigenin 7-O-beta-D-glucoside + UDP-apiose <=> Apigenin 7-O-[beta-D-apiosyl-(1->2)-beta-D-glucoside] + proton + UDP in the cytosol. UDP-apiose:apigenin 7-O-beta-D-glucoside 2-O-beta-D-apiofuranosyltransferase, encoded by WEQ_RS20550.
- L-arabinose + ATP <=> ADP + beta-L-Arabinose 1-phosphate in the cytosol. ATP:L-arabinose 1-phosphotransferase, encoded by WEQ_RS03340 or WP_000144052.1.
- Water + Melibiose => D-Galactose + D-glucose in the cytosol. a-galactosidase (melibiose) (EC 3.2.1.22), encoded by WEQ_RS02265.
- Water + Stachyose <=> D-Galactose + Raffinose in the cytosol. a-galactosidase (stachyose) (EC 3.2.1.22), encoded by WEQ_RS02265.
- Water + Raffinose => D-Galactose + Sucrose in the cytosol. Raffinose galactohydrolase (EC 3.2.1.22), encoded by WEQ_RS02265.
- Water + Sucrose => D-Fructose + D-glucose in the cytosol. sucrose hydrolyzing enzyme (EC 3.2.1.26), encoded by WEQ_RS19075 or WEQ_RS13420 or WP_000281531.1 or WP_000648992.1.